One subsystem of AGORA2 Clostridium sp DL VIII, a genome-scale metabolic model of Clostridium sp DL VIII, version 2.01: 12 reactions and 18 genes.

- N-acetyl-D-glucosamine 6-phosphate(2-) + H2O -> Acetate + D-Glucosamine 6-phosphate in the cytosol. N-Acetylglucosamine-6-Phosphate Deacetylase (EC 3.5.1.25), encoded by CDLVIII_RS05620. Rhea 22939; KEGG R02059; MetaNetX MNXR95528.
- D-Glucosamine 6-phosphate + H2O -> D-Fructose 6-phosphate + Ammonium in the cytosol. Glucosamine-6-Phosphate Deaminase (EC 3.5.99.6), encoded by CDLVIII_RS05630. Rhea 12175; KEGG R00765; MetaNetX MNXR99905.
- D-Fructose 6-phosphate + L-glutamine -> D-Glucosamine 6-phosphate + L-glutamate in the cytosol. Glutamine-Fructose-6-Phosphate Transaminase (EC 2.6.1.16), encoded by CDLVIII_RS02790. MetaNetX MNXR100107.
- CDPglucose -> CDP-4-dehydro-6-deoxy-D-glucose + H2O in the cytosol. CDPglucose 4,6-hydro-lyase (EC 4.2.1.45), encoded by CDLVIII_RS09380. MetaNetX MNXR15051.
- N-Acetyl-D-glucosamine 1-phosphate + H+ + UTP -> Diphosphate + UDP-N-acetyl-alpha-D-glucosamine(2-) in the cytosol. UDP-N-Acetylglucosamine Diphosphorylase (EC 2.7.7.23), encoded by (CDLVIII_RS18915 or CDLVIII_RS01700) and CDLVIII_RS01700. MetaNetX MNXR105033.
- UDP-N-acetyl-alpha-D-glucosamine(2-) <-> UDP-N-acetyl-D-mannosamine in the cytosol. UDP-N-acetylglucosamine 2-epimerase (EC 5.1.3.14), encoded by CDLVIII_RS03920. MetaNetX MNXR55976.
- UDP-N-acetyl-D-mannosamine + Undecaprenyl diphospho N-acetyl-glucosamine <-> N-Acetyl-beta-D-mannosaminyl-1,4-N-acetyl-D- glucosaminyldiphosphoundecaprenol + H+ + UDP in the cytosol. beta-1,4-N-acetylmannosaminyltransferase (EC 2.4.1.187), encoded by CDLVIII_RS13115 or CDLVIII_RS07820. MetaNetX MNXR71097.
- H2O + UDP-N-acetyl-alpha-D-glucosamine(2-) <-> N-acetyl-D-mannosamine + H+ + UDP in the cytosol. UDP-N-acetyl-D-glucosamine 2-epimerase (Hydrolysis) (EC 3.2.1.183, 5.1.3.14, 5.1.3.7), encoded by CDLVIII_RS03920. KEGG R00414; MetaNetX MNXR105025.
- N-acetyl-D-mannosamine + H2O + Phosphoenolpyruvate -> N-acetylneuraminate + phosphate in the cytosol. N-acetylneuraminate synthase (EC 2.5.1.56, 4.1.3.19), encoded by CDLVIII_RS24280. MetaNetX MNXR26433.
- N-acetylneuraminate + CTP -> CMP-N-acetyl-beta-neuraminate(2-) + Diphosphate in the cytosol. CMP Sialic Acid Synthase (EC 2.7.7.43), encoded by CDLVIII_RS24270. MetaNetX MNXR68555.
- UDP-N-acetyl-alpha-D-glucosamine(2-) <-> UDP-N-acetyl-D-galactosamine(2-) in the cytosol. UDP-N-Acetylglucosamine 4-Epimerase (EC 5.1.3.7), encoded by CDLVIII_RS09395 or CDLVIII_RS25220 or CDLVIII_RS25665 or CDLVIII_RS24265 or CDLVIII_RS06200. MetaNetX MNXR55978.
- Phosphoenolpyruvate + UDP-N-acetyl-alpha-D-glucosamine(2-) <-> phosphate + UDP-N-acetyl-3-O-(1-carboxyvinyl)-D-glucosamine in the cytosol. UDP-N-acetylglucosamine 1-carboxyvinyltransferase (EC 2.5.1.7), encoded by CDLVIII_RS00955 or CDLVIII_RS03980. MetaNetX MNXR55980.

Genes: CDLVIII_RS24280, CDLVIII_RS05620, CDLVIII_RS09380, CDLVIII_RS24270, CDLVIII_RS05630, CDLVIII_RS02790, CDLVIII_RS13115, CDLVIII_RS07820, CDLVIII_RS03920, CDLVIII_RS09395, CDLVIII_RS25220, CDLVIII_RS25665, CDLVIII_RS24265, CDLVIII_RS06200, CDLVIII_RS00955, CDLVIII_RS03980, CDLVIII_RS18915, CDLVIII_RS01700

Subsystem: Aminosugar metabolism